One subsystem of ecModel_batch (SysBioChalmers/EnzymeConstrained_humanModels), a genome-scale metabolic model of Homo sapiens: 332 reactions and 85 genes (part 2 of 2).

168. (No3)
   pmet_HMR_7652 [cytosol] + 7.3099e-06 prot_Q6PFW1 [extracellular] → 5-pp-inspP5 [cytosol] + ADP [cytosol]
   Genes: PPIP5K1

169. (No4)
   pmet_HMR_7652 [cytosol] + 0.0092593 prot_Q92551 [extracellular] → 5-pp-inspP5 [cytosol] + ADP [cytosol]
   Genes: IP6K1

170. (arm)
   1D-myo-inositol-1,3,4,5-tetrakisphosphate + H2O → pmet_HMR_6565  (cytosol)
   Genes: INPP5A or INPP5K or INPP5D

171. (No1)
   9.6848e-07 prot_Q14642 [extracellular] + pmet_HMR_6565 [cytosol] → 1D-myo-inositol-1,3,4-trisphosphate [cytosol] + Pi [cytosol]
   Genes: INPP5A

172. (No1)
   1D-myo-inositol-1,3,4-trisphosphate [cytosol] + ATP [cytosol] + 7.7809e-07 prot_Q13572 [extracellular] → 1D-myo-inositol-1,3,4,5-tetrakisphosphate [cytosol] + ADP [cytosol] + H+ [cytosol]
   Genes: ITPK1

173. (No1)
   1D-myo-inositol-1,3,4-trisphosphate [cytosol] + ATP [cytosol] + 7.7809e-07 prot_Q13572 [extracellular] → 1D-myo-inositol-1,3,4,6-tetrakisphosphate [cytosol] + ADP [cytosol] + H+ [cytosol]
   Genes: ITPK1

174. (No1)
   1D-myo-inositol-1,3,4,6-tetrakisphosphate [cytosol] + ATP [cytosol] + 0.00014119 prot_Q8NFU5 [extracellular] → 1D-myo-inositol-1,3,4,5,6-pentakisphosphate [cytosol] + ADP [cytosol] + H+ [cytosol]
   Genes: IPMK

175. (No1)
   1D-myo-inositol-1,3,4-trisphosphate [cytosol] + H2O [cytosol] + 3.0547e-05 prot_P49441 [extracellular] → 1D-myo-inositol-3,4-bisphosphate [cytosol] + Pi [cytosol]
   Genes: INPP1

176. (arm)
   1D-myo-inositol-3,4-bisphosphate + H2O → pmet_HMR_6570  (cytosol)
   Genes: INPP4A or INPP4B

177. (No1)
   2.8607e-07 prot_Q96PE3 [extracellular] + pmet_HMR_6570 [cytosol] → 1D-myo-inositol-3-phosphate [cytosol] + Pi [cytosol]
   Genes: INPP4A

178. (No2)
   2.8607e-07 prot_O15327 [extracellular] + pmet_HMR_6570 [cytosol] → 1D-myo-inositol-3-phosphate [cytosol] + Pi [cytosol]
   Genes: INPP4B

179. (No2)
   9.6848e-07 prot_Q9BT40 [extracellular] + pmet_HMR_6565 [cytosol] → 1D-myo-inositol-1,3,4-trisphosphate [cytosol] + Pi [cytosol]
   Genes: INPP5K

180. (No3)
   pmet_HMR_6565 [cytosol] + 2.8607e-07 prot_Q92835 [extracellular] → 1D-myo-inositol-1,3,4-trisphosphate [cytosol] + Pi [cytosol]
   Genes: INPP5D

181. (No2)
   pmet_HMR_6563 [cytosol] + 0.00025253 prot_P23677 [extracellular] → 1D-myo-inositol-1,3,4,5-tetrakisphosphate [cytosol] + ADP [cytosol] + H+ [cytosol]
   Genes: ITPKA

182. (No3)
   pmet_HMR_6563 [cytosol] + 0.00025253 prot_P27987 [extracellular] → 1D-myo-inositol-1,3,4,5-tetrakisphosphate [cytosol] + ADP [cytosol] + H+ [cytosol]
   Genes: ITPKB

183. (No2)
   3.2051e-07 prot_P19174 [extracellular] + pmet_HMR_6559 [cytosol] → 1,2-diacylglycerol-LD-TAG pool [cytosol] + D-myo-inositol-1,4,5-trisphosphate [cytosol] + H+ [cytosol]
   Genes: PLCG1

184. (No3)
   3.2051e-07 prot_Q00722 [extracellular] + pmet_HMR_6559 [cytosol] → 1,2-diacylglycerol-LD-TAG pool [cytosol] + D-myo-inositol-1,4,5-trisphosphate [cytosol] + H+ [cytosol]
   Genes: PLCB2

185. (No4)
   3.2051e-07 prot_Q9P212 [extracellular] + pmet_HMR_6559 [cytosol] → 1,2-diacylglycerol-LD-TAG pool [cytosol] + D-myo-inositol-1,4,5-trisphosphate [cytosol] + H+ [cytosol]
   Genes: PLCE1

186. (No5)
   3.2051e-07 prot_Q01970 [extracellular] + pmet_HMR_6559 [cytosol] → 1,2-diacylglycerol-LD-TAG pool [cytosol] + D-myo-inositol-1,4,5-trisphosphate [cytosol] + H+ [cytosol]
   Genes: PLCB3

187. (No6)
   3.2051e-07 prot_Q9UPR0 [extracellular] + pmet_HMR_6559 [cytosol] → 1,2-diacylglycerol-LD-TAG pool [cytosol] + D-myo-inositol-1,4,5-trisphosphate [cytosol] + H+ [cytosol]
   Genes: PLCL2

188. (No7)
   3.2051e-07 prot_Q8N3E9 [extracellular] + pmet_HMR_6559 [cytosol] → 1,2-diacylglycerol-LD-TAG pool [cytosol] + D-myo-inositol-1,4,5-trisphosphate [cytosol] + H+ [cytosol]
   Genes: PLCD3

189. (No8)
   3.2051e-07 prot_P51178 [extracellular] + pmet_HMR_6559 [cytosol] → 1,2-diacylglycerol-LD-TAG pool [cytosol] + D-myo-inositol-1,4,5-trisphosphate [cytosol] + H+ [cytosol]
   Genes: PLCD1

190. (No9)
   3.2051e-07 prot_P16885 [extracellular] + pmet_HMR_6559 [cytosol] → 1,2-diacylglycerol-LD-TAG pool [cytosol] + D-myo-inositol-1,4,5-trisphosphate [cytosol] + H+ [cytosol]
   Genes: ENSG00000197943

191. (No10)
   3.2051e-07 prot_Q0VAA5 [extracellular] + pmet_HMR_6559 [cytosol] → 1,2-diacylglycerol-LD-TAG pool [cytosol] + D-myo-inositol-1,4,5-trisphosphate [cytosol] + H+ [cytosol]
   Genes: PLCXD2

192. (No2)
   0.00060106 prot_Q5T9C9 [extracellular] + pmet_HMR_6595 [cytosol] → ADP [cytosol] + H+ [cytosol] + phosphatidylinositol-3,4,5-trisphosphate [cytosol]
   Genes: PIP5KL1

193. (No3)
   0.00060106 prot_O60331 [extracellular] + pmet_HMR_6595 [cytosol] → ADP [cytosol] + H+ [cytosol] + phosphatidylinositol-3,4,5-trisphosphate [cytosol]
   Genes: PIP5K1C

194. (No2)
   pmet_HMR_6553 [cytosol] + 2.8607e-07 prot_Q86T03 [extracellular] → 1-phosphatidyl-1D-myo-inositol-5-phosphate [cytosol] + Pi [cytosol]
   Genes: PIP4P1

195. (No2)
   pmet_HMR_6551 [cytosol] + 0.00060106 prot_Q5T9C9 [extracellular] → ADP [cytosol] + H+ [cytosol] + phosphatidylinositol-4,5-bisphosphate [cytosol]
   Genes: PIP5KL1

196. (No3)
   pmet_HMR_6551 [cytosol] + 0.00060106 prot_O60331 [extracellular] → ADP [cytosol] + H+ [cytosol] + phosphatidylinositol-4,5-bisphosphate [cytosol]
   Genes: PIP5K1C

197. (arm)
   1-phosphatidyl-1D-myo-inositol-4-phosphate + H2O → pmet_HMR_8822  (cytosol)
   Genes: PLCD4 or PLCG1 or PLCB2 or PLCE1 or PLCB3 or PLCL2 or PLCD3 or PLCD1 or ENSG00000197943 or PLCXD2

198. (No1)
   3.2051e-07 prot_Q9BRC7 [extracellular] + pmet_HMR_8822 [cytosol] → 1,2-diacylglycerol-LD-TAG pool [cytosol] + 1D-myo-inositol-1,4-bisphosphate [cytosol] + H+ [cytosol]
   Genes: PLCD4

199. (No2)
   3.2051e-07 prot_P19174 [extracellular] + pmet_HMR_8822 [cytosol] → 1,2-diacylglycerol-LD-TAG pool [cytosol] + 1D-myo-inositol-1,4-bisphosphate [cytosol] + H+ [cytosol]
   Genes: PLCG1

200. (No3)
   3.2051e-07 prot_Q00722 [extracellular] + pmet_HMR_8822 [cytosol] → 1,2-diacylglycerol-LD-TAG pool [cytosol] + 1D-myo-inositol-1,4-bisphosphate [cytosol] + H+ [cytosol]
   Genes: PLCB2

201. (No4)
   3.2051e-07 prot_Q9P212 [extracellular] + pmet_HMR_8822 [cytosol] → 1,2-diacylglycerol-LD-TAG pool [cytosol] + 1D-myo-inositol-1,4-bisphosphate [cytosol] + H+ [cytosol]
   Genes: PLCE1

202. (No5)
   3.2051e-07 prot_Q01970 [extracellular] + pmet_HMR_8822 [cytosol] → 1,2-diacylglycerol-LD-TAG pool [cytosol] + 1D-myo-inositol-1,4-bisphosphate [cytosol] + H+ [cytosol]
   Genes: PLCB3

203. (No6)
   3.2051e-07 prot_Q9UPR0 [extracellular] + pmet_HMR_8822 [cytosol] → 1,2-diacylglycerol-LD-TAG pool [cytosol] + 1D-myo-inositol-1,4-bisphosphate [cytosol] + H+ [cytosol]
   Genes: PLCL2

204. (No7)
   3.2051e-07 prot_Q8N3E9 [extracellular] + pmet_HMR_8822 [cytosol] → 1,2-diacylglycerol-LD-TAG pool [cytosol] + 1D-myo-inositol-1,4-bisphosphate [cytosol] + H+ [cytosol]
   Genes: PLCD3

205. (No8)
   3.2051e-07 prot_P51178 [extracellular] + pmet_HMR_8822 [cytosol] → 1,2-diacylglycerol-LD-TAG pool [cytosol] + 1D-myo-inositol-1,4-bisphosphate [cytosol] + H+ [cytosol]
   Genes: PLCD1

206. (No9)
   3.2051e-07 prot_P16885 [extracellular] + pmet_HMR_8822 [cytosol] → 1,2-diacylglycerol-LD-TAG pool [cytosol] + 1D-myo-inositol-1,4-bisphosphate [cytosol] + H+ [cytosol]
   Genes: ENSG00000197943

207. (No10)
   3.2051e-07 prot_Q0VAA5 [extracellular] + pmet_HMR_8822 [cytosol] → 1,2-diacylglycerol-LD-TAG pool [cytosol] + 1D-myo-inositol-1,4-bisphosphate [cytosol] + H+ [cytosol]
   Genes: PLCXD2

208. (No2)
   0.00060106 prot_Q5T9C9 [extracellular] + pmet_HMR_8813 [cytosol] → 1-phosphatidyl-1D-myo-inositol-3,4-bisphosphate [cytosol] + ADP [cytosol] + H+ [cytosol]
   Genes: PIP5KL1

209. (No3)
   0.00060106 prot_O60331 [extracellular] + pmet_HMR_8813 [cytosol] → 1-phosphatidyl-1D-myo-inositol-3,4-bisphosphate [cytosol] + ADP [cytosol] + H+ [cytosol]
   Genes: PIP5K1C

210. (arm)
   1-phosphatidyl-1D-myo-inositol-3-phosphate + ATP → pmet_HMR_8815  (cytosol)
   Genes: PIP5K1A or PIP5KL1 or PIP5K1C

211. (No1)
   0.00060106 prot_Q99755 [extracellular] + pmet_HMR_8815 [cytosol] → ADP [cytosol] + H+ [cytosol] + phosphatidylinositol-3,5-bisphosphate [cytosol]
   Genes: PIP5K1A

212. (No2)
   0.00060106 prot_Q5T9C9 [extracellular] + pmet_HMR_8815 [cytosol] → ADP [cytosol] + H+ [cytosol] + phosphatidylinositol-3,5-bisphosphate [cytosol]
   Genes: PIP5KL1

213. (No3)
   0.00060106 prot_O60331 [extracellular] + pmet_HMR_8815 [cytosol] → ADP [cytosol] + H+ [cytosol] + phosphatidylinositol-3,5-bisphosphate [cytosol]
   Genes: PIP5K1C

214. (No2)
   pmet_HMR_6545 [cytosol] + 1.5432e-05 prot_Q9NRX4 [extracellular] → 1-phosphatidyl-1D-myo-inositol-3-phosphate [cytosol] + Pi [cytosol]
   Genes: PHPT1

215. (No3)
   pmet_HMR_6545 [cytosol] + 2.8607e-07 prot_Q13613 [extracellular] → 1-phosphatidyl-1D-myo-inositol-3-phosphate [cytosol] + Pi [cytosol]
   Genes: MTMR1

216. (No4)
   pmet_HMR_6545 [cytosol] + 2.8607e-07 prot_Q13614 [extracellular] → 1-phosphatidyl-1D-myo-inositol-3-phosphate [cytosol] + Pi [cytosol]
   Genes: MTMR2

217. (No5)
   pmet_HMR_6545 [cytosol] + 2.8607e-07 prot_Q86UY8 [extracellular] → 1-phosphatidyl-1D-myo-inositol-3-phosphate [cytosol] + Pi [cytosol]
   Genes: NT5DC3

218. (No6)
   pmet_HMR_6545 [cytosol] + 2.8607e-07 prot_Q92562 [extracellular] → 1-phosphatidyl-1D-myo-inositol-3-phosphate [cytosol] + Pi [cytosol]
   Genes: FIG4

219. (No7)
   2.8607e-07 prot_Q8TCD5 [extracellular] + pmet_HMR_6545 [cytosol] → 1-phosphatidyl-1D-myo-inositol-3-phosphate [cytosol] + Pi [cytosol]
   Genes: NT5C

220. (No8)
   2.8607e-07 prot_Q9BX95 [extracellular] + pmet_HMR_6545 [cytosol] → 1-phosphatidyl-1D-myo-inositol-3-phosphate [cytosol] + Pi [cytosol]
   Genes: SGPP1

221. (No9)
   pmet_HMR_6545 [cytosol] + 2.8607e-07 prot_Q05D32 [extracellular] → 1-phosphatidyl-1D-myo-inositol-3-phosphate [cytosol] + Pi [cytosol]
   Genes: CTDSPL2

222. (No10)
   pmet_HMR_6545 [cytosol] + 2.8607e-07 prot_Q9Y217 [extracellular] → 1-phosphatidyl-1D-myo-inositol-3-phosphate [cytosol] + Pi [cytosol]
   Genes: MTMR6

223. (No11)
   2.8607e-07 prot_O75319 [extracellular] + pmet_HMR_6545 [cytosol] → 1-phosphatidyl-1D-myo-inositol-3-phosphate [cytosol] + Pi [cytosol]
   Genes: DUSP11

224. (No12)
   2.8607e-07 prot_A2A3K4 [extracellular] + pmet_HMR_6545 [cytosol] → 1-phosphatidyl-1D-myo-inositol-3-phosphate [cytosol] + Pi [cytosol]
   Genes: PTPDC1

225. (No13)
   pmet_HMR_6545 [cytosol] + 2.8607e-07 prot_Q8NCE2 [extracellular] → 1-phosphatidyl-1D-myo-inositol-3-phosphate [cytosol] + Pi [cytosol]
   Genes: MTMR14

226. (No14)
   pmet_HMR_6545 [cytosol] + 2.8607e-07 prot_O15357 [extracellular] → 1-phosphatidyl-1D-myo-inositol-3-phosphate [cytosol] + Pi [cytosol]
   Genes: INPPL1

227. (No15)
   pmet_HMR_6545 [cytosol] + 0.00019841 prot_Q10713 [extracellular] → 1-phosphatidyl-1D-myo-inositol-3-phosphate [cytosol] + Pi [cytosol]
   Genes: PMPCA

228. (No16)
   pmet_HMR_6545 [cytosol] + 1.712e-05 prot_Q9Y2H2 [extracellular] → 1-phosphatidyl-1D-myo-inositol-3-phosphate [cytosol] + Pi [cytosol]
   Genes: INPP5F

229. (No17)
   2.8607e-07 prot_Q9NPB1 [extracellular] + pmet_HMR_6545 [cytosol] → 1-phosphatidyl-1D-myo-inositol-3-phosphate [cytosol] + Pi [cytosol]
   Genes: NT5M

230. (No18)
   pmet_HMR_6545 [cytosol] + 2.8607e-07 prot_Q8IY26 [extracellular] → 1-phosphatidyl-1D-myo-inositol-3-phosphate [cytosol] + Pi [cytosol]
   Genes: PLPP6

231. (No19)
   pmet_HMR_6545 [cytosol] + 2.8607e-07 prot_Q9NTJ5 [extracellular] → 1-phosphatidyl-1D-myo-inositol-3-phosphate [cytosol] + Pi [cytosol]
   Genes: SACM1L

232. (No20)
   pmet_HMR_6545 [cytosol] + 2.8607e-07 prot_Q86V88 [extracellular] → 1-phosphatidyl-1D-myo-inositol-3-phosphate [cytosol] + Pi [cytosol]
   Genes: MDP1

233. (No2)
   pmet_HMR_6549 [cytosol] + 2.8607e-07 prot_O15327 [extracellular] → 1-phosphatidyl-1D-myo-inositol-3-phosphate [cytosol] + Pi [cytosol]
   Genes: INPP4B

234. (No2)
   pmet_HMR_6552 [cytosol] + 0.00012816 prot_Q01968 [extracellular] → 1-phosphatidyl-1D-myo-inositol-4-phosphate [cytosol] + Pi [cytosol]
   Genes: OCRL

235. (No3)
   pmet_HMR_6552 [cytosol] + 0.00012816 prot_Q9NRR6 [extracellular] → 1-phosphatidyl-1D-myo-inositol-4-phosphate [cytosol] + Pi [cytosol]
   Genes: INPP5E

236. (No4)
   pmet_HMR_6552 [cytosol] + 0.00012816 prot_O43426 [extracellular] → 1-phosphatidyl-1D-myo-inositol-4-phosphate [cytosol] + Pi [cytosol]
   Genes: SYNJ1

237. (No5)
   pmet_HMR_6552 [cytosol] + 0.00012816 prot_P32019 [extracellular] → 1-phosphatidyl-1D-myo-inositol-4-phosphate [cytosol] + Pi [cytosol]
   Genes: INPP5B

238. (No2)
   pmet_HMR_6554 [cytosol] + 0.026455 prot_Q8TBX8 [extracellular] → ADP [cytosol] + phosphatidylinositol-4,5-bisphosphate [cytosol]
   Genes: PIP4K2C

239. (No3)
   pmet_HMR_6554 [cytosol] + 0.026455 prot_P78356 [extracellular] → ADP [cytosol] + phosphatidylinositol-4,5-bisphosphate [cytosol]
   Genes: PIP4K2B

240. (No2)
   0.00060106 prot_Q5T9C9 [extracellular] + pmet_HMR_6579 [cytosol] → 1-phosphatidyl-1D-myo-inositol-5-phosphate [cytosol] + ADP [cytosol]
   Genes: PIP5KL1

241. (No3)
   0.00060106 prot_O60331 [extracellular] + pmet_HMR_6579 [cytosol] → 1-phosphatidyl-1D-myo-inositol-5-phosphate [cytosol] + ADP [cytosol]
   Genes: PIP5K1C

242. (No2)
   1.5432e-05 prot_Q9NRX4 [extracellular] + pmet_HMR_6547 [cytosol] → PI pool [cytosol] + Pi [cytosol]
   Genes: PHPT1

243. (No3)
   2.8607e-07 prot_Q13613 [extracellular] + pmet_HMR_6547 [cytosol] → PI pool [cytosol] + Pi [cytosol]
   Genes: MTMR1

244. (No4)
   2.8607e-07 prot_Q13614 [extracellular] + pmet_HMR_6547 [cytosol] → PI pool [cytosol] + Pi [cytosol]
   Genes: MTMR2

245. (No5)
   2.8607e-07 prot_Q86UY8 [extracellular] + pmet_HMR_6547 [cytosol] → PI pool [cytosol] + Pi [cytosol]
   Genes: NT5DC3

246. (No6)
   2.8607e-07 prot_Q92562 [extracellular] + pmet_HMR_6547 [cytosol] → PI pool [cytosol] + Pi [cytosol]
   Genes: FIG4

247. (No7)
   2.8607e-07 prot_Q8TCD5 [extracellular] + pmet_HMR_6547 [cytosol] → PI pool [cytosol] + Pi [cytosol]
   Genes: NT5C

248. (No8)
   2.8607e-07 prot_Q9BX95 [extracellular] + pmet_HMR_6547 [cytosol] → PI pool [cytosol] + Pi [cytosol]
   Genes: SGPP1

249. (No9)
   2.8607e-07 prot_Q05D32 [extracellular] + pmet_HMR_6547 [cytosol] → PI pool [cytosol] + Pi [cytosol]
   Genes: CTDSPL2

250. (No10)
   2.8607e-07 prot_Q9Y217 [extracellular] + pmet_HMR_6547 [cytosol] → PI pool [cytosol] + Pi [cytosol]
   Genes: MTMR6

251. (No11)
   2.8607e-07 prot_O75319 [extracellular] + pmet_HMR_6547 [cytosol] → PI pool [cytosol] + Pi [cytosol]
   Genes: DUSP11

252. (No12)
   2.8607e-07 prot_A2A3K4 [extracellular] + pmet_HMR_6547 [cytosol] → PI pool [cytosol] + Pi [cytosol]
   Genes: PTPDC1

253. (No13)
   2.8607e-07 prot_Q8NCE2 [extracellular] + pmet_HMR_6547 [cytosol] → PI pool [cytosol] + Pi [cytosol]
   Genes: MTMR14

254. (No14)
   2.8607e-07 prot_O15357 [extracellular] + pmet_HMR_6547 [cytosol] → PI pool [cytosol] + Pi [cytosol]
   Genes: INPPL1

255. (No15)
   0.00019841 prot_Q10713 [extracellular] + pmet_HMR_6547 [cytosol] → PI pool [cytosol] + Pi [cytosol]
   Genes: PMPCA

256. (No16)
   1.712e-05 prot_Q9Y2H2 [extracellular] + pmet_HMR_6547 [cytosol] → PI pool [cytosol] + Pi [cytosol]
   Genes: INPP5F

257. (No17)
   2.8607e-07 prot_Q9NPB1 [extracellular] + pmet_HMR_6547 [cytosol] → PI pool [cytosol] + Pi [cytosol]
   Genes: NT5M

258. (No18)
   2.8607e-07 prot_Q8IY26 [extracellular] + pmet_HMR_6547 [cytosol] → PI pool [cytosol] + Pi [cytosol]
   Genes: PLPP6

259. (No19)
   2.8607e-07 prot_Q9NTJ5 [extracellular] + pmet_HMR_6547 [cytosol] → PI pool [cytosol] + Pi [cytosol]
   Genes: SACM1L

260. (No20)
   2.8607e-07 prot_Q86V88 [extracellular] + pmet_HMR_6547 [cytosol] → PI pool [cytosol] + Pi [cytosol]
   Genes: MDP1

261. (No2)
   pmet_HMR_6546 [cytosol] + 0.00010028 prot_Q9UBF8 [extracellular] → 1-phosphatidyl-1D-myo-inositol-4-phosphate [cytosol] + ADP [cytosol] + H+ [cytosol]
   Genes: PI4KB

262. (No3)
   pmet_HMR_6546 [cytosol] + 0.00010028 prot_Q9BTU6 [extracellular] → 1-phosphatidyl-1D-myo-inositol-4-phosphate [cytosol] + ADP [cytosol] + H+ [cytosol]
   Genes: PI4K2A

263. (No4)
   pmet_HMR_6546 [cytosol] + 0.00010028 prot_P42356 [extracellular] → 1-phosphatidyl-1D-myo-inositol-4-phosphate [cytosol] + ADP [cytosol] + H+ [cytosol]
   Genes: PI4KA

264. (No2)
   pmet_HMR_6543 [cytosol] + 2.8607e-07 prot_Q13496 [extracellular] → PI pool [cytosol] + Pi [cytosol]
   Genes: MTM1

265. (arm)
   ATP + PI pool → pmet_HMR_6580  (Golgi apparatus)
   Genes: PIP5K1A or PIP5KL1 or PIP5K1C

266. (No1)
   0.00060106 prot_Q99755 [extracellular] + pmet_HMR_6580 [Golgi apparatus] → 1-phosphatidyl-1D-myo-inositol-5-phosphate [Golgi apparatus] + ADP [Golgi apparatus]
   Genes: PIP5K1A

267. (No1)
   1-phosphatidyl-1D-myo-inositol-5-phosphate [Golgi apparatus] + H2O [Golgi apparatus] + 1.0767e-06 prot_P60484 [extracellular] → PI pool [Golgi apparatus] + Pi [Golgi apparatus]
   Genes: PTEN

268. (No2)
   0.00060106 prot_Q5T9C9 [extracellular] + pmet_HMR_6580 [Golgi apparatus] → 1-phosphatidyl-1D-myo-inositol-5-phosphate [Golgi apparatus] + ADP [Golgi apparatus]
   Genes: PIP5KL1

269. (No3)
   0.00060106 prot_O60331 [extracellular] + pmet_HMR_6580 [Golgi apparatus] → 1-phosphatidyl-1D-myo-inositol-5-phosphate [Golgi apparatus] + ADP [Golgi apparatus]
   Genes: PIP5K1C

270. (arm)
   ATP + PI pool → pmet_HMR_6581  (endoplasmic reticulum)
   Genes: PIP5K1A or PIP5KL1 or PIP5K1C

271. (No1)
   0.00060106 prot_Q99755 [extracellular] + pmet_HMR_6581 [endoplasmic reticulum] → 1-phosphatidyl-1D-myo-inositol-5-phosphate [endoplasmic reticulum] + ADP [endoplasmic reticulum]
   Genes: PIP5K1A

272. (No1)
   1-phosphatidyl-1D-myo-inositol-5-phosphate [endoplasmic reticulum] + H2O [endoplasmic reticulum] + 1.0767e-06 prot_P60484 [extracellular] → PI pool [endoplasmic reticulum] + Pi [endoplasmic reticulum]
   Genes: PTEN

273. (No2)
   0.00060106 prot_Q5T9C9 [extracellular] + pmet_HMR_6581 [endoplasmic reticulum] → 1-phosphatidyl-1D-myo-inositol-5-phosphate [endoplasmic reticulum] + ADP [endoplasmic reticulum]
   Genes: PIP5KL1

274. (No3)
   0.00060106 prot_O60331 [extracellular] + pmet_HMR_6581 [endoplasmic reticulum] → 1-phosphatidyl-1D-myo-inositol-5-phosphate [endoplasmic reticulum] + ADP [endoplasmic reticulum]
   Genes: PIP5K1C

275. (No1)
   1D-myo-inositol-1,3,4,5-tetrakisphosphate [nucleus] + ATP [nucleus] + 0.00014119 prot_Q8NFU5 [extracellular] → 1D-myo-inositol-1,3,4,5,6-pentakisphosphate [nucleus] + ADP [nucleus] + H+ [nucleus]
   Genes: IPMK

276. (No1)
   1D-myo-inositol-1,4,5,6-tetrakisphosphate [nucleus] + ATP [nucleus] + 0.00014119 prot_Q8NFU5 [extracellular] → 1D-myo-inositol-1,3,4,5,6-pentakisphosphate [nucleus] + ADP [nucleus] + H+ [nucleus]
   Genes: IPMK

277. (No1)
   ATP [nucleus] + D-myo-inositol-1,4,5-trisphosphate [nucleus] + 0.00014119 prot_Q8NFU5 [extracellular] → 1D-myo-inositol-1,4,5,6-tetrakisphosphate [nucleus] + ADP [nucleus] + H+ [nucleus]
   Genes: IPMK

278. (No1)
   ATP [nucleus] + D-myo-inositol-1,4,5-trisphosphate [nucleus] + 0.00014119 prot_Q8NFU5 [extracellular] → 1D-myo-inositol-1,3,4,5-tetrakisphosphate [nucleus] + ADP [nucleus] + H+ [nucleus]
   Genes: IPMK

279. (No1)
   H2O [nucleus] + phosphatidylinositol-3,4,5-trisphosphate [nucleus] + 1.0767e-06 prot_P60484 [extracellular] → phosphatidylinositol-4,5-bisphosphate [nucleus] + Pi [nucleus]
   Genes: PTEN

280. (arm)
   ATP + phosphatidylinositol-4,5-bisphosphate → pmet_HMR_8816  (nucleus)
   Genes: PIK3CB or PIK3CA

281. (No1)
   7.7809e-07 prot_P42338 [extracellular] + pmet_HMR_8816 [nucleus] → ADP [nucleus] + H+ [nucleus] + phosphatidylinositol-3,4,5-trisphosphate [nucleus]
   Genes: PIK3CB

282. (arm)
   H2O + phosphatidylinositol-3,4,5-trisphosphate → pmet_HMR_8808  (nucleus)
   Genes: INPPL1 or INPP5D

283. (No1)
   2.8607e-07 prot_O15357 [extracellular] + pmet_HMR_8808 [nucleus] → 1-phosphatidyl-1D-myo-inositol-3,4-bisphosphate [nucleus] + Pi [nucleus]
   Genes: INPPL1

284. (No1)
   1-phosphatidyl-1D-myo-inositol-3,4-bisphosphate [nucleus] + H2O [nucleus] + 2.8607e-07 prot_Q13496 [extracellular] → 1-phosphatidyl-1D-myo-inositol-4-phosphate [nucleus] + Pi [nucleus]
   Genes: MTM1

285. (No1)
   1-phosphatidyl-1D-myo-inositol-4-phosphate [nucleus] + ATP [nucleus] + 7.7809e-07 prot_O00443 [extracellular] + 7.7809e-07 prot_O00750 [extracellular] → 1-phosphatidyl-1D-myo-inositol-3,4-bisphosphate [nucleus] + ADP [nucleus] + H+ [nucleus]
   Genes: PIK3C2A and PIK3C2B

286. (arm)
   1-phosphatidyl-1D-myo-inositol-3,4-bisphosphate + H2O → pmet_HMR_8810  (nucleus)
   Genes: INPP4A or INPP4B

287. (No1)
   2.8607e-07 prot_Q96PE3 [extracellular] + pmet_HMR_8810 [nucleus] → 1-phosphatidyl-1D-myo-inositol-3-phosphate [nucleus] + Pi [nucleus]
   Genes: INPP4A

288. (No1)
   1-phosphatidyl-1D-myo-inositol-3-phosphate [nucleus] + H2O [nucleus] + 2.8607e-07 prot_Q13496 [extracellular] → PI pool [nucleus] + Pi [nucleus]
   Genes: MTM1

289. (No1)
   ATP [nucleus] + PI pool [nucleus] + 0.015035 prot_Q8NEB9 [extracellular] → 1-phosphatidyl-1D-myo-inositol-3-phosphate [nucleus] + ADP [nucleus] + H+ [nucleus]
   Genes: PIK3C3

290. (arm)
   1-phosphatidyl-1D-myo-inositol-3-phosphate + ATP → pmet_HMR_8814  (nucleus)
   Genes: PIP5K1A or PIP5KL1 or PIP5K1C

291. (No1)
   0.00060106 prot_Q99755 [extracellular] + pmet_HMR_8814 [nucleus] → 1-phosphatidyl-1D-myo-inositol-3,4-bisphosphate [nucleus] + ADP [nucleus] + H+ [nucleus]
   Genes: PIP5K1A

292. (arm)
   1-phosphatidyl-1D-myo-inositol-3,4-bisphosphate + ATP → pmet_HMR_8811  (nucleus)
   Genes: PIP5K1A or PIP5KL1 or PIP5K1C

293. (No1)
   0.00060106 prot_Q99755 [extracellular] + pmet_HMR_8811 [nucleus] → ADP [nucleus] + H+ [nucleus] + phosphatidylinositol-3,4,5-trisphosphate [nucleus]
   Genes: PIP5K1A

294. (No2)
   0.00060106 prot_Q5T9C9 [extracellular] + pmet_HMR_8811 [nucleus] → ADP [nucleus] + H+ [nucleus] + phosphatidylinositol-3,4,5-trisphosphate [nucleus]
   Genes: PIP5KL1

295. (No3)
   0.00060106 prot_O60331 [extracellular] + pmet_HMR_8811 [nucleus] → ADP [nucleus] + H+ [nucleus] + phosphatidylinositol-3,4,5-trisphosphate [nucleus]
   Genes: PIP5K1C

296. (No2)
   0.00060106 prot_Q5T9C9 [extracellular] + pmet_HMR_8814 [nucleus] → 1-phosphatidyl-1D-myo-inositol-3,4-bisphosphate [nucleus] + ADP [nucleus] + H+ [nucleus]
   Genes: PIP5KL1

297. (No3)
   0.00060106 prot_O60331 [extracellular] + pmet_HMR_8814 [nucleus] → 1-phosphatidyl-1D-myo-inositol-3,4-bisphosphate [nucleus] + ADP [nucleus] + H+ [nucleus]
   Genes: PIP5K1C

298. (arm)
   ATP + PI pool → pmet_HMR_8830  (nucleus)
   Genes: PI4K2B or PI4KB or PI4K2A or PI4KA or ENSG00000281028

299. (No1)
   0.00010028 prot_Q8TCG2 [extracellular] + pmet_HMR_8830 [nucleus] → 1-phosphatidyl-1D-myo-inositol-4-phosphate [nucleus] + ADP [nucleus] + H+ [nucleus]
   Genes: PI4K2B

300. (arm)
   1-phosphatidyl-1D-myo-inositol-4-phosphate + ATP → pmet_HMR_8821  (nucleus)
   Genes: PIP5K1A or PIP5KL1 or PIP5K1C

301. (No1)
   0.00060106 prot_Q99755 [extracellular] + pmet_HMR_8821 [nucleus] → ADP [nucleus] + H+ [nucleus] + phosphatidylinositol-4,5-bisphosphate [nucleus]
   Genes: PIP5K1A

302. (arm)
   H2O + phosphatidylinositol-4,5-bisphosphate → pmet_HMR_8817  (nucleus)
   Genes: SYNJ2 or OCRL or INPP5E or SYNJ1 or INPP5B

303. (No1)
   0.00012816 prot_O15056 [extracellular] + pmet_HMR_8817 [nucleus] → 1-phosphatidyl-1D-myo-inositol-4-phosphate [nucleus] + Pi [nucleus]
   Genes: SYNJ2

304. (No2)
   0.00012816 prot_Q01968 [extracellular] + pmet_HMR_8817 [nucleus] → 1-phosphatidyl-1D-myo-inositol-4-phosphate [nucleus] + Pi [nucleus]
   Genes: OCRL

305. (No3)
   0.00012816 prot_Q9NRR6 [extracellular] + pmet_HMR_8817 [nucleus] → 1-phosphatidyl-1D-myo-inositol-4-phosphate [nucleus] + Pi [nucleus]
   Genes: INPP5E

306. (No4)
   0.00012816 prot_O43426 [extracellular] + pmet_HMR_8817 [nucleus] → 1-phosphatidyl-1D-myo-inositol-4-phosphate [nucleus] + Pi [nucleus]
   Genes: SYNJ1

307. (No5)
   0.00012816 prot_P32019 [extracellular] + pmet_HMR_8817 [nucleus] → 1-phosphatidyl-1D-myo-inositol-4-phosphate [nucleus] + Pi [nucleus]
   Genes: INPP5B

308. (arm)
   H2O + phosphatidylinositol-4,5-bisphosphate → pmet_HMR_8818  (nucleus)
   Genes: PLCD4 or PLCG1 or PLCB2 or PLCE1 or PLCB3 or PLCD3 or PLCD1 or ENSG00000197943

309. (No1)
   3.2051e-07 prot_Q9BRC7 [extracellular] + pmet_HMR_8818 [nucleus] → 1,2-diacylglycerol-LD-TAG pool [nucleus] + D-myo-inositol-1,4,5-trisphosphate [nucleus] + H+ [nucleus]
   Genes: PLCD4

310. (No2)
   3.2051e-07 prot_P19174 [extracellular] + pmet_HMR_8818 [nucleus] → 1,2-diacylglycerol-LD-TAG pool [nucleus] + D-myo-inositol-1,4,5-trisphosphate [nucleus] + H+ [nucleus]
   Genes: PLCG1

311. (No3)
   3.2051e-07 prot_Q00722 [extracellular] + pmet_HMR_8818 [nucleus] → 1,2-diacylglycerol-LD-TAG pool [nucleus] + D-myo-inositol-1,4,5-trisphosphate [nucleus] + H+ [nucleus]
   Genes: PLCB2

312. (No4)
   3.2051e-07 prot_Q9P212 [extracellular] + pmet_HMR_8818 [nucleus] → 1,2-diacylglycerol-LD-TAG pool [nucleus] + D-myo-inositol-1,4,5-trisphosphate [nucleus] + H+ [nucleus]
   Genes: PLCE1

313. (No5)
   3.2051e-07 prot_Q01970 [extracellular] + pmet_HMR_8818 [nucleus] → 1,2-diacylglycerol-LD-TAG pool [nucleus] + D-myo-inositol-1,4,5-trisphosphate [nucleus] + H+ [nucleus]
   Genes: PLCB3

314. (No6)
   3.2051e-07 prot_Q8N3E9 [extracellular] + pmet_HMR_8818 [nucleus] → 1,2-diacylglycerol-LD-TAG pool [nucleus] + D-myo-inositol-1,4,5-trisphosphate [nucleus] + H+ [nucleus]
   Genes: PLCD3

315. (No7)
   3.2051e-07 prot_P51178 [extracellular] + pmet_HMR_8818 [nucleus] → 1,2-diacylglycerol-LD-TAG pool [nucleus] + D-myo-inositol-1,4,5-trisphosphate [nucleus] + H+ [nucleus]
   Genes: PLCD1

316. (No8)
   3.2051e-07 prot_P16885 [extracellular] + pmet_HMR_8818 [nucleus] → 1,2-diacylglycerol-LD-TAG pool [nucleus] + D-myo-inositol-1,4,5-trisphosphate [nucleus] + H+ [nucleus]
   Genes: ENSG00000197943

317. (No2)
   0.00060106 prot_Q5T9C9 [extracellular] + pmet_HMR_8821 [nucleus] → ADP [nucleus] + H+ [nucleus] + phosphatidylinositol-4,5-bisphosphate [nucleus]
   Genes: PIP5KL1

318. (No3)
   0.00060106 prot_O60331 [extracellular] + pmet_HMR_8821 [nucleus] → ADP [nucleus] + H+ [nucleus] + phosphatidylinositol-4,5-bisphosphate [nucleus]
   Genes: PIP5K1C

319. (No2)
   0.00010028 prot_Q9UBF8 [extracellular] + pmet_HMR_8830 [nucleus] → 1-phosphatidyl-1D-myo-inositol-4-phosphate [nucleus] + ADP [nucleus] + H+ [nucleus]
   Genes: PI4KB

320. (No3)
   0.00010028 prot_Q9BTU6 [extracellular] + pmet_HMR_8830 [nucleus] → 1-phosphatidyl-1D-myo-inositol-4-phosphate [nucleus] + ADP [nucleus] + H+ [nucleus]
   Genes: PI4K2A

321. (No4)
   0.00010028 prot_P42356 [extracellular] + pmet_HMR_8830 [nucleus] → 1-phosphatidyl-1D-myo-inositol-4-phosphate [nucleus] + ADP [nucleus] + H+ [nucleus]
   Genes: PI4KA

322. (arm)
   ATP + PI pool → pmet_HMR_8831  (nucleus)
   Genes: PIP5K1A or PIP5KL1 or PIP5K1C

323. (No1)
   0.00060106 prot_Q99755 [extracellular] + pmet_HMR_8831 [nucleus] → 1-phosphatidyl-1D-myo-inositol-5-phosphate [nucleus] + ADP [nucleus]
   Genes: PIP5K1A

324. (arm)
   1-phosphatidyl-1D-myo-inositol-5-phosphate + ATP → pmet_HMR_8826  (nucleus)
   Genes: PIP4K2A or PIP4K2C or PIP4K2B

325. (No1)
   0.026455 prot_P48426 [extracellular] + pmet_HMR_8826 [nucleus] → ADP [nucleus] + phosphatidylinositol-4,5-bisphosphate [nucleus]
   Genes: PIP4K2A

326. (No2)
   0.026455 prot_Q8TBX8 [extracellular] + pmet_HMR_8826 [nucleus] → ADP [nucleus] + phosphatidylinositol-4,5-bisphosphate [nucleus]
   Genes: PIP4K2C

327. (No3)
   0.026455 prot_P78356 [extracellular] + pmet_HMR_8826 [nucleus] → ADP [nucleus] + phosphatidylinositol-4,5-bisphosphate [nucleus]
   Genes: PIP4K2B

328. (No2)
   0.00060106 prot_Q5T9C9 [extracellular] + pmet_HMR_8831 [nucleus] → 1-phosphatidyl-1D-myo-inositol-5-phosphate [nucleus] + ADP [nucleus]
   Genes: PIP5KL1

329. (No3)
   0.00060106 prot_O60331 [extracellular] + pmet_HMR_8831 [nucleus] → 1-phosphatidyl-1D-myo-inositol-5-phosphate [nucleus] + ADP [nucleus]
   Genes: PIP5K1C

330. (No2)
   2.8607e-07 prot_O15327 [extracellular] + pmet_HMR_8810 [nucleus] → 1-phosphatidyl-1D-myo-inositol-3-phosphate [nucleus] + Pi [nucleus]
   Genes: INPP4B

331. (No2)
   2.8607e-07 prot_Q92835 [extracellular] + pmet_HMR_8808 [nucleus] → 1-phosphatidyl-1D-myo-inositol-3,4-bisphosphate [nucleus] + Pi [nucleus]
   Genes: INPP5D

332. (No2)
   1.7361 prot_P42336 [extracellular] + pmet_HMR_8816 [nucleus] → ADP [nucleus] + H+ [nucleus] + phosphatidylinositol-3,4,5-trisphosphate [nucleus]
   Genes: PIK3CA

Subsystem: Inositol phosphate metabolism